Metabolic pathways - Pseudomonas sp. NS1(2017) (part 8 of 9)
KEGG pathway psns01100
Organism: Pseudomonas sp. NS1(2017) (Prokaryotes > Bacteria > other Gammaproteobacteria > Pseudomonas)
Derived from the reference map by orthology, which does not show that the pathway is active here.
Only part of this genome's gene assignments is listed here.

[Further reactions]
UDP-N-acetylmuramoyl-L-alanyl-gamma-D-glutamyl-meso-2,6-diaminopimelate <=> UDP-N-acetylmuramoyl-L-alanyl-D-glutamyl-6-carboxy-L-lysyl-D-alanyl-D-alanine. ATP + UDP-N-acetylmuramoyl-L-alanyl-gamma-D-glutamyl-meso-2,6-diaminopimelate + D-Alanyl-D-alanine <=> ADP + Orthophosphate + UDP-N-acetylmuramoyl-L-alanyl-D-glutamyl-6-carboxy-L-lysyl-D-alanyl-D-alanine (R04617, EC 6.3.2.10). Catalysed by UDP-N-acetylmuramoyl-tripeptide--D-alanyl-D-alanine ligase: CI807_11585.
UDP-N-acetylmuramoyl-L-alanyl-D-glutamyl-6-carboxy-L-lysyl-D-alanyl-D-alanine <=> Undecaprenyl-diphospho-N-acetylmuramoyl-L-alanyl-D-glutamyl-meso-2,6-diaminopimeloyl-D-alanyl-D-alanine. UDP-N-acetylmuramoyl-L-alanyl-D-glutamyl-6-carboxy-L-lysyl-D-alanyl-D-alanine + di-trans,poly-cis-Undecaprenyl phosphate <=> UMP + Undecaprenyl-diphospho-N-acetylmuramoyl-L-alanyl-D-glutamyl-meso-2,6-diaminopimeloyl-D-alanyl-D-alanine (R05630, EC 2.7.8.13). Catalysed by phospho-N-acetylmuramoyl-pentapeptide-transferase: CI807_11590.
Undecaprenyl-diphospho-N-acetylmuramoyl-L-alanyl-D-glutamyl-meso-2,6-diaminopimeloyl-D-alanyl-D-alanine <=> Undecaprenyl-diphospho-N-acetylmuramoyl-(N-acetylglucosamine)-L-alanyl-D-glutamyl-meso-2,6-diaminopimeloyl-D-alanyl-D-alanine. Undecaprenyl-diphospho-N-acetylmuramoyl-L-alanyl-D-glutamyl-meso-2,6-diaminopimeloyl-D-alanyl-D-alanine + UDP-N-acetyl-alpha-D-glucosamine <=> Undecaprenyl-diphospho-N-acetylmuramoyl-(N-acetylglucosamine)-L-alanyl-D-glutamyl-meso-2,6-diaminopimeloyl-D-alanyl-D-alanine + UDP (R05032, EC 2.4.1.227). Catalysed by UDP-N-acetylglucosamine--N-acetylmuramyl-(pentapeptide) pyrophosphoryl-undecaprenol N-acetylglucosamine transferase: murG (CI807_11605).
UDP-glucose <=> D-Glucose 1-phosphate. UDP-glucose + H2O <=> UMP + D-Glucose 1-phosphate (R00287, EC 3.6.1.9). Catalysed by nucleoside triphosphate diphosphatase: CI807_28625.
alpha,alpha'-Trehalose 6-phosphate <=> D-Glucose. H2O + alpha,alpha'-Trehalose 6-phosphate <=> D-Glucose + D-Glucose 6-phosphate (R00837, EC 3.2.1.93). Catalysed by trehalose-6-phosphate hydrolase: treC (CI807_00225).
Cellobiose <=> D-Glucose. Cellobiose + H2O <=> 2 D-Glucose (R00306, EC 3.2.1.21). Catalysed by beta-glucosidase: CI807_13885.
Cellodextrin <=> Cellobiose. Cellodextrin + (n-2) H2O <=> (n-2) D-Glucose + Cellobiose (R02887, EC 3.2.1.21). Catalysed by beta-glucosidase: CI807_13885.
beta-D-Glucoside <=> D-Glucose. beta-D-Glucoside + H2O <=> D-Glucose + ROH (R03527, EC 3.2.1.21). Catalysed by beta-glucosidase: CI807_13885.
D-Glucarate <=> 5-Dehydro-4-deoxy-D-glucarate. D-Glucarate <=> 5-Dehydro-4-deoxy-D-glucarate + H2O (R02752, EC 4.2.1.40). Catalysed by glucarate dehydratase: gudD (CI807_21315).
5-Dehydro-4-deoxy-D-glucarate <=> 2,5-Dioxopentanoate. 5-Dehydro-4-deoxy-D-glucarate <=> 2,5-Dioxopentanoate + H2O + CO2 (R02279, EC 4.2.1.41). Catalysed by 5-dehydro-4-deoxyglucarate dehydratase: kdgD (CI807_11165).
D-Glucarate <=> 2-Dehydro-3-deoxy-D-glucarate. D-Glucarate <=> 2-Dehydro-3-deoxy-D-glucarate + H2O (R08056, EC 4.2.1.40). Catalysed by glucarate dehydratase: gudD.
L-Arabinonate <=> 2-Dehydro-3-deoxy-L-arabinonate. L-Arabinonate <=> 2-Dehydro-3-deoxy-L-arabinonate + H2O (R02522, EC 4.2.1.25). Catalysed by L-arabonate dehydrase: CI807_25155.
L-Tryptophan <=> (Indol-3-yl)acetamide. L-Tryptophan + Oxygen <=> (Indol-3-yl)acetamide + CO2 + H2O (R00679, EC 1.13.12.3). Catalysed by tryptophan 2-monooxygenase: CI807_17390.
(Indol-3-yl)acetamide <=> Indole-3-acetate. (Indol-3-yl)acetamide + H2O <=> Indole-3-acetate + Ammonia (R03096, EC 3.5.1.4). Catalysed by amidase: CI807_13865, CI807_23685.
3-Indoleacetonitrile <=> Indole-3-acetate. 3-Indoleacetonitrile + 2 H2O <=> Indole-3-acetate + Ammonia (R03093, EC 3.5.5.1). Catalysed by nitrilase: CI807_20310.
4-Hydroxybenzoyl-CoA <=> 4-Hydroxybenzoate. 4-Hydroxybenzoyl-CoA + H2O <=> 4-Hydroxybenzoate + CoA (R01301, EC 3.1.2.23). Catalysed by 4-hydroxybenzoyl-CoA thioesterase: ybgC (CI807_30805).
3,4-Dihydroxyphenylacetaldehyde <=> 3,4-Dihydroxyphenylacetate. 3,4-Dihydroxyphenylacetaldehyde + NAD+ + H2O <=> 3,4-Dihydroxyphenylacetate + NADH + H+ (R03300, EC 1.2.1.39). Catalysed by phenylacetaldehyde dehydrogenase: CI807_17870.
L-Formylkynurenine <=> Formylanthranilate. L-Formylkynurenine + H2O <=> Formylanthranilate + L-Alanine (R03936, EC 3.7.1.3). Catalysed by kynureninase: kynU.
Formylanthranilate <=> Anthranilate. Formylanthranilate + H2O <=> Formate + Anthranilate (R00988, EC 3.5.1.9). Catalysed by arylformamidase: kynB.
Anthranilate <=> L-Kynurenine. L-Kynurenine + H2O <=> Anthranilate + L-Alanine (R00987, EC 3.7.1.3). Catalysed by kynureninase: kynU.
3-Hydroxyanthranilate <=> Cinnavalininate. 2 3-Hydroxyanthranilate + 4 Oxygen <=> Cinnavalininate + 2 Superoxide + 2 Hydrogen peroxide + 2 H+ (R02670, EC 1.11.1.6). Catalysed by catalase: CI807_02120, CI807_02950, CI807_06810, CI807_17305, CI807_18010, CI807_25835.
Nicotinate D-ribonucleotide <=> Nicotinate. Nicotinate D-ribonucleotide + Diphosphate + ADP + Orthophosphate <=> Nicotinate + 5-Phospho-alpha-D-ribose 1-diphosphate + ATP + H2O + H+ (R01724, EC 6.3.4.21). Catalysed by nicotinate phosphoribosyltransferase: pncB (CI807_09445), pncB (CI807_19060).
Nicotinate <=> Nicotinamide. Nicotinamide + H2O <=> Nicotinate + Ammonia (R01268, EC 3.5.1.19). Catalysed by nicotinamidase/pyrazinamidase: CI807_19055.
Nicotinate D-ribonucleotide <=> Deamino-NAD+. Deamino-NAD+ + H2O <=> AMP + Nicotinate D-ribonucleotide (R03004, EC 3.6.1.22, 3.6.1.9). Catalysed by NAD+ diphosphatase: CI807_20675; nucleoside triphosphate diphosphatase: CI807_28625.
Nicotinate D-ribonucleotide <=> Nicotinate D-ribonucleoside. Nicotinate D-ribonucleotide + H2O <=> Nicotinate D-ribonucleoside + Orthophosphate (R03346, EC 3.1.3.5). Catalysed by 5'-nucleotidase: CI807_15595; 5'/3'-nucleotidase: CI807_13365.
NAD+ <=> NADP+. ATP + NAD+ <=> ADP + NADP+ (R00104, EC 2.7.1.23). Catalysed by NAD+ kinase: CI807_20145.
NAD+ <=> NADP+. NADPH + NAD+ <=> NADP+ + NADH (R00112, EC 1.6.1.1). Catalysed by NAD(P) transhydrogenase: CI807_14705.
NAD+ <=> NADP+. NADPH + NAD+ + H+ <=> NADP+ + NADH + H+ (R13176, EC 7.1.1.1). Catalysed by proton-translocating NAD(P)+ transhydrogenase subunit alpha: CI807_01210, CI807_01215, CI807_07010, CI807_07015; proton-translocating NAD(P)+ transhydrogenase subunit beta: CI807_01220, CI807_07005.
dGDP <=> dGTP. dGTP + Pyruvate <=> dGDP + Phosphoenolpyruvate (R01858, EC 2.7.1.40). Catalysed by pyruvate kinase: pyk.
dGDP <=> dGMP. ATP + dGMP <=> ADP + dGDP (R02090, EC 2.7.4.8). Catalysed by guanylate kinase: CI807_05680.
dCDP <=> dCMP. ATP + dCMP <=> ADP + dCDP (R01665, EC 2.7.4.25). Catalysed by CMP/dCMP kinase: CI807_15285.
dCDP <=> dCMP. dCDP + H2O <=> dCMP + Orthophosphate (R01667, EC 3.6.1.12). Catalysed by dCTP diphosphatase: CI807_01985.
4-Methyl-2-oxopentanoate <=> L-Leucine. L-Leucine + H2O + NAD+ <=> 4-Methyl-2-oxopentanoate + Ammonia + NADH + H+ (R01088, EC 1.4.1.9). Catalysed by leucine dehydrogenase: CI807_12025.
Links Enzyme N6-(lipoyl)lysine + 4-Methyl-2-oxopentanoate and [Dihydrolipoyllysine-residue (2-methylpropanoyl)transferase] S-(3-methylbutanoyl)dihydrolipoyllysine. 4-Methyl-2-oxopentanoate + Enzyme N6-(lipoyl)lysine <=> [Dihydrolipoyllysine-residue (2-methylpropanoyl)transferase] S-(3-methylbutanoyl)dihydrolipoyllysine + CO2 (R01702, EC 1.2.4.4). Catalysed by 2-oxoisovalerate dehydrogenase E1 component subunit alpha: CI807_26645; 2-oxoisovalerate dehydrogenase E1 component subunit beta: CI807_26650.
GDP-mannose <=> GDP-D-mannuronate. GDP-mannose + H2O + 2 NAD+ <=> GDP-D-mannuronate + 2 NADH + 2 H+ (R00880, EC 1.1.1.132). Catalysed by GDP-mannose 6-dehydrogenase: CI807_11825.
GDP-D-mannuronate <=> (beta-D-Mannuronate)n. GDP-D-mannuronate + (beta-D-Mannuronate)n <=> (beta-D-Mannuronate)n + GDP (R08692, EC 2.4.1.33). Catalysed by mannuronan synthase: CI807_11820; mannuronan synthase: CI807_11810.
(beta-D-Mannuronate)n <=> (Alginate)n (R08693, EC 5.1.3.37). Catalysed by mannuronan 5-epimerase: CI807_11795.
(Alginate)n <=> Oligouronide with 4-deoxy-alpha-L-erythro-hex-4-enopyranuronosyl group (R03706, EC 4.2.2.3). Catalysed by poly(beta-D-mannuronate) lyase: CI807_11785.
L-Alanine <=> D-Alanine (R00401, EC 5.1.1.1). Catalysed by alanine racemase: alr (CI807_05545).
L-Citrulline <=> L-Arginine. L-Arginine + H2O <=> L-Citrulline + Ammonia (R00552, EC 3.5.3.6). Catalysed by arginine deiminase: arcA (CI807_30680).
4-Guanidinobutanamide <=> 4-Guanidinobutanoate. 4-Guanidinobutanamide + H2O <=> 4-Guanidinobutanoate + Ammonia (R03180, EC 3.5.1.4). Catalysed by amidase: CI807_13865, CI807_23685.
4-Guanidinobutanoate <=> 4-Aminobutanoate. 4-Guanidinobutanoate + H2O <=> 4-Aminobutanoate + Urea (R01990, EC 3.5.3.7). Catalysed by guanidinobutyrase: speB (CI807_28655).
L-Arginine <=> D-Arginine (R00567, EC 5.1.1.10). Catalysed by amino-acid racemase: CI807_22715.
5-Guanidino-2-oxopentanoate <=> 4-Guanidinobutanal. 5-Guanidino-2-oxopentanoate <=> 4-Guanidinobutanal + CO2 (R03178, EC 4.1.1.75). Catalysed by 5-guanidino-2-oxopentanoate decarboxylase: CI807_17545.
4-Guanidinobutanal <=> 4-Guanidinobutanoate. 4-Guanidinobutanal + NAD+ + H2O <=> 4-Guanidinobutanoate + NADH + H+ (R03177, EC 1.2.1.54). Catalysed by 4-guanidinobutyraldehyde dehydrogenase / NAD-dependent aldehyde dehydrogenase: CI807_05600.
Indole <=> L-Tryptophan. L-Serine + Indole <=> L-Tryptophan + H2O (R00674, EC 4.2.1.20). Catalysed by tryptophan synthase alpha chain: CI807_06625; tryptophan synthase beta chain: trpB.
3-Dehydroshikimate <=> Shikimate. Shikimate + PQQ <=> 3-Dehydroshikimate + PQQH2 (R02415, EC 1.1.5.8). Catalysed by quinate dehydrogenase (quinone): CI807_25195.
3-Dehydroshikimate <=> Shikimate. Shikimate + NAD+ <=> 3-Dehydroshikimate + NADH + H+ (R06847, EC 1.1.1.24). Catalysed by quinate/shikimate dehydrogenase (NAD+): CI807_02245.
Pyridoxal phosphate <=> Pyridoxamine phosphate. Pyridoxamine phosphate + H2O + Oxygen <=> Pyridoxal phosphate + Ammonia + Hydrogen peroxide (R00277, EC 1.4.3.5). Catalysed by pyridoxamine 5'-phosphate oxidase: pdxH.
Pyridoxamine phosphate <=> Pyridoxamine. ATP + Pyridoxamine <=> ADP + Pyridoxamine phosphate (R02493, EC 2.7.1.35). Catalysed by pyridoxine kinase: CI807_06135.
D-Glucono-1,5-lactone <=> beta-D-Glucose. beta-D-Glucose + NAD+ <=> D-Glucono-1,5-lactone + NADH + H+ (R01520, EC 1.1.1.47). Catalysed by glucose 1-dehydrogenase: CI807_16965.
D-Glucono-1,5-lactone <=> beta-D-Glucose. beta-D-Glucose + NADP+ <=> D-Glucono-1,5-lactone + NADPH + H+ (R01521, EC 1.1.1.47). Catalysed by glucose 1-dehydrogenase: CI807_16965.
D-Glucono-1,5-lactone <=> D-Glucose. D-Glucose + Ubiquinone <=> D-Glucono-1,5-lactone + Ubiquinol (R06620, EC 1.1.5.2). Catalysed by quinoprotein glucose dehydrogenase: CI807_12315.
D-Gluconic acid <=> 6-Phospho-D-gluconate. ATP + D-Gluconic acid <=> ADP + 6-Phospho-D-gluconate (R01737, EC 2.7.1.12). Catalysed by gluconokinase: CI807_30295.
O-Phospho-L-serine <=> L-Cysteine. O-Phospho-L-serine + Hydrogen sulfide <=> L-Cysteine + Orthophosphate (R07274, EC 2.5.1.47). Catalysed by cysteine synthase: CI807_13560, cysK, CI807_29335.
Tryptamine <=> Indole-3-acetaldehyde. Tryptamine + H2O + Oxygen <=> Indole-3-acetaldehyde + Ammonia + Hydrogen peroxide (R02173, EC 1.4.3.4). Catalysed by monoamine oxidase: CI807_17795.
Thymine <=> Thymidine. Thymidine + Orthophosphate <=> Thymine + 2-Deoxy-D-ribose 1-phosphate (R01570, EC 2.4.2.2). Catalysed by purine/pyrimidine-nucleoside phosphorylase: CI807_28095.
dTTP <=> dTMP. dTTP + H2O <=> dTMP + Diphosphate (R11323, EC 3.6.1.9). Catalysed by nucleoside triphosphate diphosphatase: CI807_28625.
dTMP <=> Thymine. dTMP + H2O <=> Thymine + 2-Deoxy-D-ribose 1-phosphate (R12956, EC 3.2.2.10). Catalysed by pyrimidine/purine-5'-nucleotide nucleosidase: CI807_15140.
Thymidine <=> dTMP. dTMP + H2O <=> Thymidine + Orthophosphate (R01569, EC 3.1.3.5, 3.1.3.89). Catalysed by 5'-nucleotidase: CI807_15595; 5'/3'-nucleotidase: CI807_13365; 5'-nucleotidase: CI807_14825.
7,8-Diaminononanoate <=> 8-Amino-7-(carboxyamino)nonanoate. 7,8-Diaminononanoate + CO2 <=> 8-Amino-7-(carboxyamino)nonanoate (R12933, EC 6.3.3.3). Catalysed by dethiobiotin synthetase: bioD.
3-Hydroxypimeloyl-CoA <=> 3-Oxopimeloyl-CoA. 3-Hydroxypimeloyl-CoA + NAD+ <=> 3-Oxopimeloyl-CoA + NADH + H+ (R05305, EC 1.1.1.35). Catalysed by 3-hydroxyacyl-CoA dehydrogenase / enoyl-CoA hydratase / 3-hydroxybutyryl-CoA epimerase: CI807_29515; 3-hydroxyacyl-CoA dehydrogenase / enoyl-CoA hydratase / 3-hydroxybutyryl-CoA epimerase / enoyl-CoA isomerase: fadB.
3-Oxopimeloyl-CoA <=> Glutaryl-CoA. 3-Oxopimeloyl-CoA + CoA <=> Glutaryl-CoA + Acetyl-CoA (R05586, EC 2.3.1.16). Catalysed by acetyl-CoA acyltransferase: fadA, CI807_27685.
Biotin <=> Biotinyl-5'-AMP. ATP + Biotin <=> Diphosphate + Biotinyl-5'-AMP (R01074, EC 6.3.4.15). Catalysed by BirA family transcriptional regulator, biotin operon repressor / biotin---[acetyl-CoA-carboxylase] ligase: CI807_03185.
Biotinyl-5'-AMP <=> Holo-[carboxylase]. Biotinyl-5'-AMP + Apo-[carboxylase] <=> AMP + Holo-[carboxylase] (R05145, EC 6.3.4.15). Catalysed by BirA family transcriptional regulator, biotin operon repressor / biotin---[acetyl-CoA-carboxylase] ligase: CI807_03185.
(S)-Allantoin <=> (R)(-)-Allantoin (R03925, EC 5.1.99.3). Catalysed by allantoin racemase: CI807_29430.
(S)-Ureidoglycolate <=> Urea. (S)-Ureidoglycolate <=> Glyoxylate + Urea (R00776, EC 4.3.2.3). Catalysed by ureidoglycolate lyase: CI807_27920.
Urea <=> HCO3-. Urea + 2 H2O <=> HCO3- + 2 Ammonia (R13420, EC 3.5.1.5). Catalysed by urease subunit alpha: ureC (CI807_09610); urease subunit beta: CI807_09615; urease subunit gamma: CI807_09630.
HCO3- <=> CO2. HCO3- + H+ <=> CO2 + H2O (R10092, EC 4.2.1.1). Catalysed by carbonic anhydrase: CI807_06730, CI807_10175.
alpha-Maltose 1-phosphate <=> Amylose. alpha-Maltose 1-phosphate + Amylose(n) <=> Orthophosphate + Amylose(n+2) (R09994, EC 2.4.99.16). Catalysed by starch synthase (maltosyl-transferring): CI807_20580.
Starch <=> Dextrin. Starch <=> Dextrin + Maltose (R02112, EC 3.2.1.1). Catalysed by maltose alpha-D-glucosyltransferase / alpha-amylase: treS (CI807_20585).
Maltodextrin <=> Maltose. Maltodextrin + H2O <=> Maltose (R11262, EC 3.2.1.1). Catalysed by maltose alpha-D-glucosyltransferase / alpha-amylase: treS.
Maltose <=> alpha,alpha-Trehalose (R01557, EC 5.4.99.16). Catalysed by maltose alpha-D-glucosyltransferase / alpha-amylase: treS.
Maltose <=> D-Glucose. Amylose + n D-Glucose <=> n Maltose (R05196, EC 2.4.1.25). Catalysed by 4-alpha-glucanotransferase: malQ.
S-Adenosyl-L-homocysteine <=> S-Inosyl-L-homocysteine. S-Adenosyl-L-homocysteine + H2O <=> S-Inosyl-L-homocysteine + Ammonia (R00193, EC 3.5.4.28). Catalysed by 5-methylthioadenosine/S-adenosylhomocysteine deaminase: CI807_15245.
Tetrahydrobiopterin <=> 4a-Hydroxytetrahydrobiopterin. L-Phenylalanine + Tetrahydrobiopterin + Oxygen <=> L-Tyrosine + 4a-Hydroxytetrahydrobiopterin (R07211, EC 1.14.16.1). Catalysed by phenylalanine-4-hydroxylase: CI807_28405.
4a-Hydroxytetrahydrobiopterin <=> Dihydrobiopterin. 4a-Hydroxytetrahydrobiopterin <=> Dihydrobiopterin + H2O (R04734, EC 4.2.1.96). Catalysed by 4a-hydroxytetrahydrobiopterin dehydratase: CI807_28410.
Tetrahydrobiopterin <=> 7,8-Dihydrobiopterin. Tetrahydrobiopterin + NADP+ <=> 7,8-Dihydrobiopterin + NADPH + H+ (R11765, EC 1.5.1.3). Catalysed by dihydrofolate reductase: CI807_04700.
L-Ornithine <=> L-Proline. L-Ornithine <=> L-Proline + Ammonia (R00671, EC 4.3.1.12). Catalysed by ornithine cyclodeaminase: CI807_17980.
O-Acetyl-L-serine <=> S-Sulfo-L-cysteine. O-Acetyl-L-serine + Thiosulfate <=> S-Sulfo-L-cysteine + Acetate (R03132, EC 2.5.1.144). Catalysed by S-sulfo-L-cysteine synthase (O-acetyl-L-serine-dependent): CI807_28640.
Naringenin <=> Naringenin 7-O-beta-D-glucoside. Naringenin 7-O-beta-D-glucoside + H2O <=> Naringenin + beta-D-Glucose (R13081, EC 3.2.1.21). Catalysed by beta-glucosidase: CI807_13885.
Tyramine <=> 4-Hydroxyphenylacetaldehyde. Tyramine + H2O + Oxygen <=> 4-Hydroxyphenylacetaldehyde + Ammonia + Hydrogen peroxide (R02382, EC 1.4.3.4). Catalysed by monoamine oxidase: CI807_17795.
(S)-4-Hydroxymandelonitrile <=> Dhurrin. Dhurrin + H2O <=> (S)-4-Hydroxymandelonitrile + beta-D-Glucose (R10035, EC 3.2.1.21). Catalysed by beta-glucosidase: CI807_13885.
Galactosylceramide <=> Sulfatide. Sulfatide + H2O <=> Galactosylceramide + Sulfate (R04856, EC 3.1.6.1). Catalysed by arylsulfatase: CI807_22675.
Reduced FMN <=> FMN. Reduced FMN + NADP+ <=> FMN + NADPH + H+ (R05706, EC 1.5.1.38, 1.5.1.39). Catalysed by FMN reductase: CI807_05000, msuE; FMN reductase [NAD(P)H]: CI807_22280.
Reduced FMN <=> Dimethylbenzimidazole. Reduced FMN + Oxygen <=> Dimethylbenzimidazole + D-Erythrose 4-phosphate + H2O (R09083, EC 1.13.11.79). Catalysed by 5,6-dimethylbenzimidazole synthase: bluB (CI807_28560).
Reduced FMN <=> Prenylated FMNH2. Dimethylallyl phosphate + Reduced FMN <=> Prenylated FMNH2 + Orthophosphate (R11225, EC 2.5.1.129). Catalysed by flavin prenyltransferase: CI807_02615.
2-Hydroxyhepta-2,4-dienedioate <=> 2,4-Dihydroxyhept-2-enedioate. 2-Hydroxyhepta-2,4-dienedioate + H2O <=> 2,4-Dihydroxyhept-2-enedioate (R06897, EC 4.2.1.-). Catalysed by 2-oxo-hept-3-ene-1,7-dioate hydratase: hpaH (CI807_26400).
2-Oxohept-3-enedioate <=> 2,4-Dihydroxyhept-2-enedioate. 2-Oxohept-3-enedioate + H2O <=> 2,4-Dihydroxyhept-2-enedioate (R04132, EC 4.2.1.-). Catalysed by 2-oxo-hept-3-ene-1,7-dioate hydratase: hpaH.
L-Ribulose 5-phosphate <=> L-Ribulose. ATP + L-Ribulose <=> ADP + L-Ribulose 5-phosphate (R02439, EC 2.7.1.16). Catalysed by ribulokinase: CI807_26260.
Formaldehyde <=> Formate. Formaldehyde + NAD+ + H2O <=> Formate + NADH + H+ (R00604, EC 1.2.1.46). Catalysed by glutathione-independent formaldehyde dehydrogenase: fdhA (CI807_03885).
S-(Hydroxymethyl)glutathione <=> S-Formylglutathione. S-(Hydroxymethyl)glutathione + NAD+ <=> S-Formylglutathione + NADH + H+ (R06983, EC 1.1.1.284). Catalysed by S-(hydroxymethyl)glutathione dehydrogenase / alcohol dehydrogenase: CI807_13345.
S-Formylglutathione <=> Formate. S-Formylglutathione + H2O <=> Formate + Glutathione (R00527, EC 3.1.2.12). Catalysed by S-formylglutathione hydrolase: fghA (CI807_13350).
5,6,7,8-Tetrahydromethanopterin + Formaldehyde <=> 5,10-Methylenetetrahydromethanopterin. 5,6,7,8-Tetrahydromethanopterin + Formaldehyde <=> 5,10-Methylenetetrahydromethanopterin + H2O (R08058, EC 4.2.1.147). Catalysed by 5,6,7,8-tetrahydromethanopterin hydro-lyase: fae (CI807_20710).
D-Galacturonate <=> D-Galactaro-1,5-lactone. D-Galacturonate + NAD+ <=> D-Galactaro-1,5-lactone + NADH + H+ (R10841, EC 1.1.1.203). Catalysed by uronate dehydrogenase: CI807_26125, CI807_30320.
Molybdoenzyme molybdenum cofactor <=> Guanylyl molybdenum cofactor. Molybdoenzyme molybdenum cofactor + GTP <=> Guanylyl molybdenum cofactor + Diphosphate (R11581, EC 2.7.7.77). Catalysed by molybdenum cofactor guanylyltransferase: CI807_15810.
Molybdoenzyme molybdenum cofactor <=> Cytidylyl molybdenum cofactor. Molybdoenzyme molybdenum cofactor + CTP <=> Cytidylyl molybdenum cofactor + Diphosphate (R11582, EC 2.7.7.76). Catalysed by molybdenum cofactor cytidylyltransferase: CI807_29785.
Dopamine <=> 3,4-Dihydroxyphenylacetaldehyde. Dopamine + H2O + Oxygen <=> 3,4-Dihydroxyphenylacetaldehyde + Ammonia + Hydrogen peroxide (R04300, EC 1.4.3.4). Catalysed by monoamine oxidase: CI807_17795.
3-Methoxytyramine <=> 3-Methoxy-4-hydroxyphenylacetaldehyde. 3-Methoxytyramine + H2O + Oxygen <=> 3-Methoxy-4-hydroxyphenylacetaldehyde + Hydrogen peroxide + Ammonia (R04890, EC 1.4.3.4). Catalysed by monoamine oxidase: CI807_17795.
5-Oxoproline <=> L-Glutamate. ATP + 5-Oxoproline + 2 H2O <=> ADP + Orthophosphate + L-Glutamate (R00251, EC 3.5.2.9). Catalysed by 5-oxoprolinase (ATP-hydrolysing) subunit A: CI807_14530, CI807_30190; 5-oxoprolinase (ATP-hydrolysing) subunit B: CI807_14535; 5-oxoprolinase (ATP-hydrolysing) subunit C: CI807_14540.
Propanoate <=> Propanoyl-CoA. ATP + Propanoate + CoA <=> AMP + Diphosphate + Propanoyl-CoA (R00925, EC 6.2.1.1). Catalysed by acetyl-CoA synthetase: acs, CI807_25275.
myo-Inositol 4-phosphate <=> myo-Inositol. myo-Inositol 4-phosphate + H2O <=> myo-Inositol + Orthophosphate (R01186, EC 3.1.3.25). Catalysed by myo-inositol-1(or 4)-monophosphatase: CI807_00410.
Glycerone <=> Glycerone phosphate. Phosphoenolpyruvate + Glycerone <=> Pyruvate + Glycerone phosphate (R01012, EC 2.7.1.121). Catalysed by phosphoenolpyruvate---glycerone phosphotransferase subunit DhaK: CI807_24680; phosphoenolpyruvate---glycerone phosphotransferase subunit DhaL: dhaL (CI807_24685).
Agmatine <=> N-Carbamoylputrescine. Agmatine + H2O <=> N-Carbamoylputrescine + Ammonia (R01416, EC 3.5.3.12). Catalysed by agmatine deiminase: aguA (CI807_07970), CI807_25070, CI807_25085.
N-Carbamoylputrescine <=> Putrescine. N-Carbamoylputrescine + H2O <=> Putrescine + CO2 + Ammonia (R01152, EC 3.5.1.53). Catalysed by N-carbamoylputrescine amidase: aguB (CI807_25080).
4-Aminobutyraldehyde <=> 4-Aminobutanoate. 4-Aminobutyraldehyde + NAD+ + H2O <=> 4-Aminobutanoate + NADH + H+ (R02549, EC 1.2.1.19, 1.2.1.-). Catalysed by aminobutyraldehyde dehydrogenase: CI807_12930, CI807_12955; 4-guanidinobutyraldehyde dehydrogenase / NAD-dependent aldehyde dehydrogenase: CI807_05600.
Putrescine <=> 4-Aminobutyraldehyde. Putrescine + Pyruvate <=> 4-Aminobutyraldehyde + L-Alanine (R08714, EC 2.6.1.113). Catalysed by putrescine---pyruvate transaminase: CI807_04950.
Carboxyspermidine <=> Spermidine. Carboxyspermidine <=> Spermidine + CO2 (R09081, EC 4.1.1.96). Catalysed by carboxynorspermidine decarboxylase: CI807_24350.
Spermidine <=> 1,3-Diaminopropane + 4-Aminobutyraldehyde. Spermidine + Oxygen + H2O <=> 1,3-Diaminopropane + 4-Aminobutyraldehyde + Hydrogen peroxide (R01914, EC 1.5.99.6). Catalysed by spermidine dehydrogenase: CI807_12925.
Spermidine <=> 1,3-Diaminopropane + 4-Aminobutyraldehyde. Spermidine + Acceptor + H2O <=> 1,3-Diaminopropane + 4-Aminobutyraldehyde + Reduced acceptor (R01915, EC 1.5.99.6). Catalysed by spermidine dehydrogenase: CI807_12925.
5-Hydroxy-N-formylkynurenine <=> 5-Hydroxykynurenine. 5-Hydroxy-N-formylkynurenine + H2O <=> 5-Hydroxykynurenine + Formate (R04911, EC 3.5.1.9). Catalysed by arylformamidase: kynB.
L-Noradrenaline <=> 3,4-Dihydroxymandelaldehyde. L-Noradrenaline + H2O + Oxygen <=> 3,4-Dihydroxymandelaldehyde + Ammonia + Hydrogen peroxide (R02532, EC 1.4.3.4). Catalysed by monoamine oxidase: CI807_17795.
3,4-Dihydroxymandelaldehyde <=> L-Adrenaline. L-Adrenaline + H2O + Oxygen <=> 3,4-Dihydroxymandelaldehyde + Methylamine + Hydrogen peroxide (R02919, EC 1.4.3.4). Catalysed by monoamine oxidase: CI807_17795.
L-Metanephrine <=> 3-Methoxy-4-hydroxyphenylglycolaldehyde. L-Metanephrine + H2O + Oxygen <=> 3-Methoxy-4-hydroxyphenylglycolaldehyde + Hydrogen peroxide + Methylamine (R04894, EC 1.4.3.4). Catalysed by monoamine oxidase: CI807_17795.
3,4-Dihydroxymandelaldehyde <=> 3,4-Dihydroxyphenylethyleneglycol. 3,4-Dihydroxyphenylethyleneglycol + NAD+ <=> 3,4-Dihydroxymandelaldehyde + NADH + H+ (R04880, EC 1.1.1.1). Catalysed by S-(hydroxymethyl)glutathione dehydrogenase / alcohol dehydrogenase: CI807_13345; alcohol dehydrogenase: CI807_13950.
L-Normetanephrine <=> 3-Methoxy-4-hydroxyphenylglycolaldehyde. L-Normetanephrine + H2O + Oxygen <=> 3-Methoxy-4-hydroxyphenylglycolaldehyde + Ammonia + Hydrogen peroxide (R04893, EC 1.4.3.4). Catalysed by monoamine oxidase: CI807_17795.
Creatinine <=> Creatine. Creatinine + H2O <=> Creatine (R01884, EC 3.5.2.10). Catalysed by creatinine amidohydrolase: CI807_17320, CI807_24260.
Creatinine <=> N-Methylhydantoin. Creatinine + H2O <=> N-Methylhydantoin + Ammonia (R02922, EC 3.5.4.21). Catalysed by cytosine/creatinine deaminase: CI807_17080.
L-Glutamate 5-semialdehyde <=> L-Glutamate. L-Glutamate 5-semialdehyde + NAD+ + H2O <=> L-Glutamate + NADH + H+ (R00245, EC 1.2.1.88). Catalysed by RHH-type transcriptional regulator, proline utilization regulon repressor / proline dehydrogenase / delta 1-pyrroline-5-carboxylate dehydrogenase: putA.
3'-Phosphoadenylyl sulfate <=> Adenylyl sulfate. 3'-Phosphoadenylyl sulfate + H2O <=> Adenylyl sulfate + Orthophosphate (R00508, EC 3.1.3.7). Catalysed by 3'(2'), 5'-bisphosphate nucleotidase: cysQ (CI807_07920).
Parapyruvate <=> Pyruvate. Parapyruvate <=> 2 Pyruvate (R00008, EC 4.1.3.17). Catalysed by 4-hydroxy-4-methyl-2-oxoglutarate aldolase: CI807_27235.
Galactitol <=> D-Tagatose. Galactitol + NAD+ <=> D-Tagatose + NADH + H+ (R02928, EC 1.1.1.16). Catalysed by galactitol 2-dehydrogenase / sorbitol dehydrogenase: CI807_19045.
sn-Glycerol 3-phosphate <=> Glycerone phosphate. sn-Glycerol 3-phosphate + NAD+ <=> Glycerone phosphate + NADH + H+ (R00842, EC 1.1.1.94). Catalysed by glycerol-3-phosphate dehydrogenase (NAD(P)+): CI807_16205.
sn-Glycerol 3-phosphate <=> Glycerone phosphate. sn-Glycerol 3-phosphate + NADP+ <=> Glycerone phosphate + NADPH + H+ (R00844, EC 1.1.1.94). Catalysed by glycerol-3-phosphate dehydrogenase (NAD(P)+): CI807_16205.
sn-Glycerol 3-phosphate <=> Glycerol. ATP + Glycerol <=> ADP + sn-Glycerol 3-phosphate (R00847, EC 2.7.1.30). Catalysed by glycerol kinase: glpK (CI807_12665), CI807_19125.
sn-Glycerol 3-phosphate <=> Glycerone phosphate. sn-Glycerol 3-phosphate + FAD <=> Glycerone phosphate + FADH2 (R00848, EC 1.1.5.3). Catalysed by glycerol-3-phosphate dehydrogenase: CI807_12655, CI807_19135.
sn-Glycerol 3-phosphate <=> 1-Acyl-sn-glycerol 3-phosphate. Acyl phosphate + sn-Glycerol 3-phosphate <=> 1-Acyl-sn-glycerol 3-phosphate + Orthophosphate (R12241, EC 2.3.1.275). Catalysed by acyl phosphate:glycerol-3-phosphate acyltransferase: CI807_03440.
1,2-Diacyl-sn-glycerol <=> Phosphatidate. ATP + 1,2-Diacyl-sn-glycerol <=> ADP + Phosphatidate (R02240, EC 2.7.1.107). Catalysed by diacylglycerol kinase (ATP): CI807_12855.
N-Acetyl-D-glucosamine 6-phosphate <=> D-Glucosamine 6-phosphate. N-Acetyl-D-glucosamine 6-phosphate + H2O <=> D-Glucosamine 6-phosphate + Acetate (R02059, EC 3.5.1.25). Catalysed by N-acetylglucosamine-6-phosphate deacetylase: nagA (CI807_00165).
3-(Methylthio)propanoate <=> 1,2-Dihydroxy-5-(methylthio)pent-1-en-3-one. 1,2-Dihydroxy-5-(methylthio)pent-1-en-3-one + Oxygen <=> 3-(Methylthio)propanoate + Formate + CO (R07363, EC 1.13.11.53). Catalysed by 1,2-dihydroxy-3-keto-5-methylthiopentene dioxygenase: CI807_27780.
Phytic acid <=> D-myo-Inositol 1,2,4,5,6-pentakisphosphate. Phytic acid + H2O <=> D-myo-Inositol 1,2,4,5,6-pentakisphosphate + Orthophosphate (R03371, EC 3.1.3.8). Catalysed by 3-phytase: CI807_19430.
Ethanolamine <=> Acetaldehyde. Ethanolamine <=> Acetaldehyde + Ammonia (R00749, EC 4.3.1.7). Catalysed by ethanolamine ammonia-lyase large subunit: CI807_02645; ethanolamine ammonia-lyase small subunit: CI807_02650.
CDP-diacylglycerol <=> Phosphatidylglycerophosphate. CDP-diacylglycerol + sn-Glycerol 3-phosphate <=> CMP + Phosphatidylglycerophosphate (R01801, EC 2.7.8.5). Catalysed by CDP-diacylglycerol---glycerol-3-phosphate 3-phosphatidyltransferase: pgsA (CI807_17605).
D-Glucose 6-phosphate <=> D-Glucose. ATP + D-Glucose <=> ADP + D-Glucose 6-phosphate (R00299, EC 2.7.1.2). Catalysed by glucokinase: CI807_31050.
D-Glucose 6-phosphate <=> D-Fructose 6-phosphate (R00771, EC 5.3.1.9). Catalysed by glucose-6-phosphate isomerase: CI807_01780.
Glutathione <=> Cys-Gly. Glutathione + H2O <=> Cys-Gly + L-Glutamate (R00494, EC 3.4.19.13). Catalysed by gamma-glutamyltranspeptidase / glutathione hydrolase: ggt (CI807_10320), ggt (CI807_21150), CI807_26775.
Cys-Gly <=> Glycine + L-Cysteine. Cys-Gly + H2O <=> L-Cysteine + Glycine (R00899, EC 3.4.11.1, 3.4.11.2). Catalysed by leucyl aminopeptidase: CI807_12170; aminopeptidase N: pepN (CI807_20170).
Glutathione <=> (5-L-Glutamyl)-L-amino acid. Glutathione + L-Amino acid <=> Cys-Gly + (5-L-Glutamyl)-L-amino acid (R01262, EC 2.3.2.2). Catalysed by gamma-glutamyltranspeptidase / glutathione hydrolase: ggt, CI807_26775.
Glutathione <=> R-S-Glutathione. RX + Glutathione <=> Halide + R-S-Glutathione (R03522, EC 2.5.1.18). Catalysed by glutathione S-transferase: CI807_05390, CI807_16425, CI807_17835, CI807_24295, CI807_27870, CI807_30315, CI807_30345.
R-S-Glutathione <=> R-S-Cysteinylglycine. R-S-Glutathione + H2O <=> R-S-Cysteinylglycine + L-Glutamate (R03916, EC 2.3.2.2). Catalysed by gamma-glutamyltranspeptidase / glutathione hydrolase: ggt, CI807_26775.
R-S-Cysteinylglycine <=> S-Substituted L-cysteine. R-S-Cysteinylglycine + H2O <=> S-Substituted L-cysteine + Glycine (R04951, EC 3.4.11.1, 3.4.11.2). Catalysed by leucyl aminopeptidase: CI807_12170; aminopeptidase N: pepN.
Glutathione disulfide <=> Glutathione. 2 Glutathione + NADP+ <=> Glutathione disulfide + NADPH + H+ (R00115, EC 1.8.1.7). Catalysed by glutathione reductase (NADPH): CI807_22835.
Glutathione <=> 5-Oxoproline + Cys-Gly. Glutathione <=> Cys-Gly + 5-Oxoproline (R11861, EC 4.3.2.7). Catalysed by glutathione-specific gamma-glutamylcyclotransferase: CI807_05180.
Glutathione disulfide <=> Glutathione. Hydrogen peroxide + 2 Glutathione <=> Glutathione disulfide + 2 H2O (R00274, EC 1.11.1.9). Catalysed by glutathione peroxidase: CI807_00785, CI807_15715, CI807_28510.
L-Fuculose 1-phosphate <=> Glycerone phosphate. L-Fuculose 1-phosphate <=> Glycerone phosphate + (S)-Lactaldehyde (R02262, EC 4.1.2.17). Catalysed by L-fuculose-phosphate aldolase: CI807_13935.
L-Fucose <=> L-Fucono-1,5-lactone. L-Fucose + NAD+ <=> L-Fucono-1,5-lactone + NADH + H+ (R08926, EC 1.1.1.122). Catalysed by D-threo-aldose 1-dehydrogenase: CI807_19745.
L-Fucono-1,5-lactone <=> L-Fuconate. L-Fucono-1,5-lactone + H2O <=> L-Fuconate (R10689, EC 3.1.1.120). Catalysed by L-fucono-1,5-lactonase: CI807_20960.
Nitroalkane <=> Nitrite. Ethylnitronate + Oxygen + Reduced FMN <=> Acetaldehyde + Nitrite + FMN + H2O (R00025, EC 1.13.12.16). Catalysed by nitronate monooxygenase: CI807_03250, CI807_22895.
Peptide <=> L-Proline. Peptide + H2O <=> L-Proline + Peptide (R00135, EC 3.4.11.5). Catalysed by proline iminopeptidase: pip (CI807_08550), CI807_15200.
4-Carboxy-4-hydroxy-2-oxoadipate <=> Oxaloacetate. 4-Carboxy-4-hydroxy-2-oxoadipate <=> Oxaloacetate + Pyruvate (R00350, EC 4.1.3.17). Catalysed by 4-hydroxy-4-methyl-2-oxoglutarate aldolase: CI807_27235.
4-Hydroxy-2-oxoglutarate <=> Glyoxylate. 4-Hydroxy-2-oxoglutarate <=> Pyruvate + Glyoxylate (R00470, EC 4.1.3.42). Catalysed by 2-dehydro-3-deoxyphosphogluconate aldolase / (4S)-4-hydroxy-2-oxoglutarate aldolase: CI807_30460.
L-Asparagine <=> L-Aspartate. L-Asparagine + H2O <=> L-Aspartate + Ammonia (R00485, EC 3.5.1.1, 3.5.1.38). Catalysed by L-asparaginase: CI807_06025; glutamin-(asparagin-)ase: CI807_26910.
Formamide <=> Ammonia. Formamide + H2O <=> Formate + Ammonia (R00524, EC 3.5.1.49). Catalysed by formamidase: CI807_12030.
Nitrile <=> Ammonia. Nitrile + 2 H2O <=> Carboxylate + Ammonia (R00540, EC 3.5.5.1). Catalysed by nitrilase: CI807_20310.
